Inorganic Ion Transport and Metabolism in Campylobacter lari RM2100 RM2100 ATCC BAA 1060D
Subsystem of EMBL GEMs Campylobacter lari RM2100 RM2100 ATCC BAA 1060D, a genome-scale metabolic model of Campylobacter lari RM2100 RM2100 ATCC BAA 1060D. It holds 23 reactions and 12 genes.
The model file names no subsystems; reactions are grouped by the subsystem or pathway that their identifiers have in BiGG, VMH, KEGG or MetaCyc, so a group may be only a fragment of its pathway.

1. Calcium / sodium antiporter (1:1)
   Calcium [cytosol] + Sodium [periplasm] ⇌ Sodium [cytosol] + Calcium [periplasm]

2. Chloride transport out via proton antiport (2:1) (periplasm)
   H+ [cytosol] + 2 Chloride [periplasm] → 2 Chloride [cytosol] + H+ [periplasm]

3. Cuprous Oxidase (Cu+1), EC 1.16.3
   4 Cu+ + 4 H+ + O2 → 4 Cu2+ + 2 H2O  (periplasm)
   Genes: WP_012661095.1

4. Copper transport in via permease (no H+)
   Cu2+ [periplasm] → Cu2+ [cytosol]

5. Iron (Fe+2) transport out via proton antiport (periplasm)
   Fe2+ [cytosol] + H+ [periplasm] → H+ [cytosol] + Fe2+ [periplasm]
   Genes: WP_012661604.1

6. Ferroxidase, EC 1.16.3.1
   4 Fe2+ + 4 H+ + O2 → 4 Fe3+ + 2 H2O  (periplasm)
   Genes: WP_012661095.1

7. Iron (III) transport via ABC system (periplasm to cytoplasm), EC 3.6.3.30
   ATP [cytosol] + H2O [cytosol] + Fe3+ [periplasm] → ADP [cytosol] + Fe3+ [cytosol] + H+ [cytosol] + Phosphate [cytosol]
   Genes: WP_012662211.1 and WP_012662212.1 and WP_012662213.1

8. Magnesium (+2) transport in via diffusion
   Magnesium [periplasm] → Magnesium [cytosol]

9. Manganese (Mn+2) transport out via proton antiport (periplasm)
   Mn2+ [cytosol] + H+ [periplasm] → H+ [cytosol] + Mn2+ [periplasm]
   Genes: WP_012661604.1

10. Sodium proton antiporter (H:NA is 2) (periplasm)
   Sodium [cytosol] + 2 H+ [periplasm] → 2 H+ [cytosol] + Sodium [periplasm]
   Genes: WP_012662176.1

11. Sodium transport out via proton antiport (cytoplasm to periplasm)
   Sodium [cytosol] + H+ [periplasm] → H+ [cytosol] + Sodium [periplasm]
   Genes: WP_012660860.1

12. Ammonia reversible transport (periplasm)
   Ammonium [periplasm] ⇌ Ammonium [cytosol]
   Genes: none (spontaneous)

13. Nickle (Ni+2) transport out via proton antiport (periplasm)
   Nickel [cytosol] + H+ [periplasm] → H+ [cytosol] + Nickel [periplasm]
   Genes: WP_012661604.1

14. O2 transport via diffusion (periplasm)
   O2 [periplasm] ⇌ O2 [cytosol]
   Genes: none (spontaneous)

15. Sulfate transport via ABC system (periplasm), EC 3.6.3.25
   ATP [cytosol] + H2O [cytosol] + Sulfate [periplasm] → ADP [cytosol] + H+ [cytosol] + Phosphate [cytosol] + Sulfate [cytosol]

16. Cadmium (Cd+2) transport out via proton antiport (periplasm)
   Cadmium [cytosol] + H+ [periplasm] → H+ [cytosol] + Cadmium [periplasm]
   Genes: WP_012661604.1

17. Cadmium (+2) transport in via permease (no H+)
   Cadmium [periplasm] → Cadmium [cytosol]

18. Cobalt (Co+2) transport out via proton antiport (periplasm)
   Co2+ [cytosol] + H+ [periplasm] → H+ [cytosol] + Co2+ [periplasm]
   Genes: WP_012661604.1

19. Cobalt transport in via permease (no H+)
   Co2+ [periplasm] → Co2+ [cytosol]

20. Potassium transport in via proton symport (periplasm)
   H+ [periplasm] + Potassium [periplasm] → H+ [cytosol] + Potassium [cytosol]
   Genes: WP_012661735.1

21. Potassium transport out via proton antiport (periplasm)
   Potassium [cytosol] + H+ [periplasm] → H+ [cytosol] + Potassium [periplasm]
   Genes: WP_012660860.1 or WP_012661486.1

22. Zinc (Zn+2) transport out via proton antiport (periplasm)
   Zinc [cytosol] + H+ [periplasm] → H+ [cytosol] + Zinc [periplasm]
   Genes: WP_012661604.1

23. Zinc (Zn+2) transport via ABC system (periplasm), EC 3.6.3.5
   ATP [cytosol] + H2O [cytosol] + Zinc [periplasm] → ADP [cytosol] + H+ [cytosol] + Phosphate [cytosol] + Zinc [cytosol]
   Genes: WP_012660791.1 and WP_012660792.1 and WP_012660793.1